A KEGG organism pathway
Organism: Ipomoea triloba (trilobed morning glory) (Eukaryotes > Plants > Eudicots > Morning-glory family)
Projected from a reference pathway through KEGG orthologs, so not all of it need apply to this organism.

[Reaction sequence 1]
(1) Pyruvate => (S)-2-Acetolactate. (S)-2-Acetolactate + CO2 <=> 2 Pyruvate (R00226, EC 2.2.1.6). Catalysed by acetolactate synthase I/II/III large subunit: 116006760, 116024994; acetolactate synthase I/III small subunit: 115996494, 116006046, 116024093.
(2) (S)-2-Acetolactate <=> 3-Hydroxy-3-methyl-2-oxobutanoic acid (R05071, EC 1.1.1.86). Catalysed by ketol-acid reductoisomerase: 116010210, 116028266.
(3) 3-Hydroxy-3-methyl-2-oxobutanoic acid => (R)-2,3-Dihydroxy-3-methylbutanoate. (R)-2,3-Dihydroxy-3-methylbutanoate + NADP+ <=> 3-Hydroxy-3-methyl-2-oxobutanoic acid + NADPH + H+ (R04440, EC 1.1.1.86). Catalysed by ketol-acid reductoisomerase: 116010210, 116028266.
- Alternative to steps 2-3: (S)-2-Acetolactate => (R)-2,3-Dihydroxy-3-methylbutanoate. (R)-2,3-Dihydroxy-3-methylbutanoate + NADP+ <=> (S)-2-Acetolactate + NADPH + H+ (R04439, EC 1.1.1.86). Catalysed by ketol-acid reductoisomerase: 116010210, 116028266.
(4) (R)-2,3-Dihydroxy-3-methylbutanoate => 3-Methyl-2-oxobutanoic acid. (R)-2,3-Dihydroxy-3-methylbutanoate <=> 3-Methyl-2-oxobutanoic acid + H2O (R04441, EC 4.2.1.9). Catalysed by dihydroxy-acid dehydratase: 116031778.
(5) 3-Methyl-2-oxobutanoic acid <=> L-Valine. L-Valine + 2-Oxoglutarate <=> 3-Methyl-2-oxobutanoic acid + L-Glutamate (R01214, EC 2.6.1.42). Catalysed by branched-chain amino acid aminotransferase: 115999636, 116014361, 116022427, 116023117.
(6) New starting compound: 2-Oxobutanoate => (S)-2-Aceto-2-hydroxybutanoate. Pyruvate + 2-Oxobutanoate <=> (S)-2-Aceto-2-hydroxybutanoate + CO2 (R08648, EC 2.2.1.6). Catalysed by acetolactate synthase I/II/III large subunit: 116006760, 116024994; acetolactate synthase I/III small subunit: 115996494, 116006046, 116024093.
(7) (S)-2-Aceto-2-hydroxybutanoate <=> (R)-3-Hydroxy-3-methyl-2-oxopentanoate (R05069, EC 1.1.1.86). Catalysed by ketol-acid reductoisomerase: 116010210, 116028266.
(8) (R)-3-Hydroxy-3-methyl-2-oxopentanoate => (R)-2,3-Dihydroxy-3-methylpentanoate. (R)-2,3-Dihydroxy-3-methylpentanoate + NADP+ <=> (R)-3-Hydroxy-3-methyl-2-oxopentanoate + NADPH + H+ (R05068, EC 1.1.1.86). Catalysed by ketol-acid reductoisomerase: 116010210, 116028266.
(9) (R)-2,3-Dihydroxy-3-methylpentanoate => (S)-3-Methyl-2-oxopentanoic acid. (R)-2,3-Dihydroxy-3-methylpentanoate <=> (S)-3-Methyl-2-oxopentanoic acid + H2O (R05070, EC 4.2.1.9). Catalysed by dihydroxy-acid dehydratase: 116031778.
(10) (S)-3-Methyl-2-oxopentanoic acid <=> L-Isoleucine. L-Isoleucine + 2-Oxoglutarate <=> (S)-3-Methyl-2-oxopentanoic acid + L-Glutamate (R02199, EC 2.6.1.42). Catalysed by branched-chain amino acid aminotransferase: 115999636, 116014361, 116022427, 116023117.

[Reaction sequence 2]
(1) L-Aspartate => 4-Phospho-L-aspartate. ATP + L-Aspartate <=> ADP + 4-Phospho-L-aspartate (R00480, EC 2.7.2.4). Catalysed by aspartate kinase: 116019568, 116021681; bifunctional aspartokinase / homoserine dehydrogenase 1: 116016430, 116032501.
(2) 4-Phospho-L-aspartate => L-Aspartate 4-semialdehyde. L-Aspartate 4-semialdehyde + Orthophosphate + NADP+ <=> 4-Phospho-L-aspartate + NADPH + H+ (R02291, EC 1.2.1.11). Catalysed by aspartate-semialdehyde dehydrogenase: 115998041, 116025926.
(3) L-Aspartate 4-semialdehyde => (2S,4S)-4-Hydroxy-2,3,4,5-tetrahydrodipicolinate. L-Aspartate 4-semialdehyde + Pyruvate <=> (2S,4S)-4-Hydroxy-2,3,4,5-tetrahydrodipicolinate + H2O (R10147, EC 4.3.3.7). Catalysed by 4-hydroxy-tetrahydrodipicolinate synthase: 116026161.
(4) (2S,4S)-4-Hydroxy-2,3,4,5-tetrahydrodipicolinate => 2,3,4,5-Tetrahydrodipicolinate. 2,3,4,5-Tetrahydrodipicolinate + NAD+ + H2O <=> (2S,4S)-4-Hydroxy-2,3,4,5-tetrahydrodipicolinate + NADH + H+ (R04198, EC 1.17.1.8). Catalysed by 4-hydroxy-tetrahydrodipicolinate reductase: 116021746, 116022794. Alternatively: 2,3,4,5-Tetrahydrodipicolinate + NADP+ + H2O <=> (2S,4S)-4-Hydroxy-2,3,4,5-tetrahydrodipicolinate + NADPH + H+ (R04199, EC 1.17.1.8). Catalysed by 4-hydroxy-tetrahydrodipicolinate reductase: 116021746, 116022794.
(5) 2,3,4,5-Tetrahydrodipicolinate => LL-2,6-Diaminoheptanedioate. LL-2,6-Diaminoheptanedioate + 2-Oxoglutarate <=> 2,3,4,5-Tetrahydrodipicolinate + L-Glutamate + H2O (R07613, EC 2.6.1.83). Catalysed by LL-diaminopimelate aminotransferase: 116029270, 116032051.
(6) LL-2,6-Diaminoheptanedioate <=> meso-2,6-Diaminoheptanedioate (R02735, EC 5.1.1.7). Catalysed by diaminopimelate epimerase: 116021748.
(7) meso-2,6-Diaminoheptanedioate => L-Lysine. meso-2,6-Diaminoheptanedioate <=> L-Lysine + CO2 (R00451, EC 4.1.1.20). Catalysed by diaminopimelate decarboxylase: 116033658.

[Reaction sequence 3 (genes listed for only part of it)]
(1) L-Aspartate => 4-Phospho-L-aspartate. Reaction R00480 (116019568, 116021681, 116016430, 116032501), as in step 1 of reaction sequence 2.
(2) 4-Phospho-L-aspartate => L-Aspartate 4-semialdehyde. Reaction R02291 (115998041, 116025926), as in step 2 of reaction sequence 2.
(3) L-Aspartate 4-semialdehyde => L-Homoserine. L-Homoserine + NAD+ <=> L-Aspartate 4-semialdehyde + NADH + H+ (R01773, EC 1.1.1.3). Catalysed by bifunctional aspartokinase / homoserine dehydrogenase 1: 116016430, 116032501. Alternatively: L-Homoserine + NADP+ <=> L-Aspartate 4-semialdehyde + NADPH + H+ (R01775, EC 1.1.1.3). Catalysed by bifunctional aspartokinase / homoserine dehydrogenase 1: 116016430, 116032501.
(4) L-Homoserine => O-Succinyl-L-homoserine. Reaction R01777. No gene is listed for this step.
(5) O-Succinyl-L-homoserine => L-Cystathionine. O-Succinyl-L-homoserine + L-Cysteine <=> L-Cystathionine + Succinate (R03260, EC 2.5.1.48). Catalysed by cystathionine gamma-synthase: 116013287.
(6) From the product of step 3: L-Homoserine => O-Phospho-L-homoserine. ATP + L-Homoserine <=> ADP + O-Phospho-L-homoserine (R01771, EC 2.7.1.39). Catalysed by homoserine kinase: 115996118, 116012221.
(7) O-Phospho-L-homoserine => L-Cystathionine. O-Phospho-L-homoserine + L-Cysteine <=> L-Cystathionine + Orthophosphate (R13363, EC 2.5.1.160). Catalysed by plant cystathionine gamma-synthase: 116013287.
(8) L-Cystathionine => L-Homocysteine. L-Cystathionine + H2O <=> L-Homocysteine + Ammonia + Pyruvate (R01286, EC 4.4.1.13). Catalysed by cysteine-S-conjugate beta-lyase: 116030049.
(9) L-Homocysteine => L-Methionine. 5-Methyltetrahydropteroyltri-L-glutamate + L-Homocysteine <=> Tetrahydropteroyltri-L-glutamate + L-Methionine (R04405, EC 2.1.1.14). Catalysed by 5-methyltetrahydropteroyltriglutamate--homocysteine methyltransferase: 115998702, 116006605, 116024978, 116029208.

[Reaction sequence 4]
(1) Phosphoenolpyruvate + D-Erythrose 4-phosphate => 2-Dehydro-3-deoxy-D-arabino-heptonate 7-phosphate. Phosphoenolpyruvate + D-Erythrose 4-phosphate + H2O <=> 2-Dehydro-3-deoxy-D-arabino-heptonate 7-phosphate + Orthophosphate (R01826, EC 2.5.1.54). Catalysed by 3-deoxy-7-phosphoheptulonate synthase: 116019844, 116020737, 116025508, 116030349.
(2) 2-Dehydro-3-deoxy-D-arabino-heptonate 7-phosphate => 3-Dehydroquinate. 2-Dehydro-3-deoxy-D-arabino-heptonate 7-phosphate <=> 3-Dehydroquinate + Orthophosphate (R03083, EC 4.2.3.4). Catalysed by 3-dehydroquinate synthase: 116013527, 116018727, 116019700.
(3) 3-Dehydroquinate => 3-Dehydroshikimate. 3-Dehydroquinate <=> 3-Dehydroshikimate + H2O (R03084, EC 4.2.1.10). Catalysed by 3-dehydroquinate dehydratase / shikimate dehydrogenase: 116001900, 116004880, 116006925, 116015705, 116016916.
(4) 3-Dehydroshikimate => Shikimate. Shikimate + NADP+ <=> 3-Dehydroshikimate + NADPH + H+ (R02413, EC 1.1.1.25). Catalysed by 3-dehydroquinate dehydratase / shikimate dehydrogenase: 116001900, 116004880, 116006925, 116015705, 116016916.
(5) Shikimate => Shikimate 3-phosphate. ATP + Shikimate <=> ADP + Shikimate 3-phosphate (R02412, EC 2.7.1.71). Catalysed by shikimate kinase: 115996441, 115996442.
(6) Shikimate 3-phosphate => 5-O-(1-Carboxyvinyl)-3-phosphoshikimate. Phosphoenolpyruvate + Shikimate 3-phosphate <=> Orthophosphate + 5-O-(1-Carboxyvinyl)-3-phosphoshikimate (R03460, EC 2.5.1.19). Catalysed by 3-phosphoshikimate 1-carboxyvinyltransferase: 115997150, 116030579.
(7) 5-O-(1-Carboxyvinyl)-3-phosphoshikimate => Chorismate. 5-O-(1-Carboxyvinyl)-3-phosphoshikimate <=> Chorismate + Orthophosphate (R01714, EC 4.2.3.5). Catalysed by chorismate synthase: 115997021, 116010474.

[Reaction sequence 5]
(1) Chorismate => Anthranilate. Chorismate + Ammonia <=> Anthranilate + Pyruvate + H2O (R00985, EC 4.1.3.27). Catalysed by anthranilate synthase component I: 115999887, 116011684, 116017533, 116026260; anthranilate synthase component II: 116024632. Alternatively: Chorismate + L-Glutamine <=> Anthranilate + Pyruvate + L-Glutamate (R00986, EC 4.1.3.27). Catalysed by anthranilate synthase component I: 115999887, 116011684, 116017533, 116026260; anthranilate synthase component II: 116024632.
(2) Anthranilate => N-(5-Phospho-D-ribosyl)anthranilate. N-(5-Phospho-D-ribosyl)anthranilate + Diphosphate <=> Anthranilate + 5-Phospho-alpha-D-ribose 1-diphosphate (R01073, EC 2.4.2.18). Catalysed by anthranilate phosphoribosyltransferase: 115995727, 116019393.
(3) N-(5-Phospho-D-ribosyl)anthranilate <=> 1-(2-Carboxyphenylamino)-1-deoxy-D-ribulose 5-phosphate (R03509, EC 5.3.1.24). Catalysed by phosphoribosylanthranilate isomerase: 116019665.
(4) 1-(2-Carboxyphenylamino)-1-deoxy-D-ribulose 5-phosphate => Indoleglycerol phosphate. 1-(2-Carboxyphenylamino)-1-deoxy-D-ribulose 5-phosphate <=> Indoleglycerol phosphate + CO2 + H2O (R03508, EC 4.1.1.48). Catalysed by indole-3-glycerol phosphate synthase: 115997394.
(5) Indoleglycerol phosphate => L-Tryptophan. L-Serine + Indoleglycerol phosphate <=> L-Tryptophan + D-Glyceraldehyde 3-phosphate + H2O (R02722, EC 4.2.1.20). Catalysed by tryptophan synthase alpha chain: 116024726; tryptophan synthase beta chain: 116021076, 116023178, 116028581; tryptophan synthase beta chain: 116022704.

[Reaction sequence 6]
(1) L-Glutamate => N-Acetyl-L-glutamate. Acetyl-CoA + L-Glutamate <=> CoA + N-Acetyl-L-glutamate (R00259, EC 2.3.1.1). Catalysed by glutamate N-acetyltransferase / amino-acid N-acetyltransferase: 116031451; amino-acid N-acetyltransferase: 116011958, 116020966.
(2) N-Acetyl-L-glutamate => N-Acetyl-L-glutamate 5-phosphate. ATP + N-Acetyl-L-glutamate <=> ADP + N-Acetyl-L-glutamate 5-phosphate (R02649, EC 2.7.2.8). Catalysed by acetylglutamate kinase: 116000332, 116020852.
(3) N-Acetyl-L-glutamate 5-phosphate => N-Acetyl-L-glutamate 5-semialdehyde. N-Acetyl-L-glutamate 5-semialdehyde + Orthophosphate + NADP+ <=> N-Acetyl-L-glutamate 5-phosphate + NADPH + H+ (R03443, EC 1.2.1.38). Catalysed by N-acetyl-gamma-glutamyl-phosphate reductase: 116013866.
(4) N-Acetyl-L-glutamate 5-semialdehyde => N-Acetylornithine. N-Acetylornithine + 2-Oxoglutarate <=> N-Acetyl-L-glutamate 5-semialdehyde + L-Glutamate (R02283, EC 2.6.1.11). Catalysed by acetylornithine aminotransferase: 116007287.
(5) N-Acetylornithine => L-Ornithine. N-Acetylornithine + H2O <=> Acetate + L-Ornithine (R00669, EC 3.5.1.14, 3.5.1.16). Catalysed by acetylornithine deacetylase: 116003181; aminoacylase: 116011328, 116015563, 116016317, 116031944, 116032546. Alternatively: N-Acetylornithine + L-Glutamate <=> L-Ornithine + N-Acetyl-L-glutamate (R02282, EC 2.3.1.35). Catalysed by glutamate N-acetyltransferase / amino-acid N-acetyltransferase: 116031451.

[Reaction sequence 7]
(1) Glycerone phosphate <=> D-Glyceraldehyde 3-phosphate. D-Glyceraldehyde 3-phosphate <=> Glycerone phosphate (R01015, EC 5.3.1.1). Catalysed by triosephosphate isomerase (TIM): 115998079, 116012071, 116024896, 116032215.
(2) D-Glyceraldehyde 3-phosphate <=> 3-Phospho-D-glyceroyl phosphate. D-Glyceraldehyde 3-phosphate + Orthophosphate + NAD+ <=> 3-Phospho-D-glyceroyl phosphate + NADH + H+ (R01061, EC 1.2.1.12). Catalysed by glyceraldehyde 3-phosphate dehydrogenase (phosphorylating): 116019123, 116022888, 116025152, 116025153, 116027325.
(3) 3-Phospho-D-glyceroyl phosphate <=> 3-Phospho-D-glycerate. ATP + 3-Phospho-D-glycerate <=> ADP + 3-Phospho-D-glyceroyl phosphate (R01512, EC 2.7.2.3). Catalysed by phosphoglycerate kinase: 116006499, 116019121, 116019127.
(4) 3-Phospho-D-glycerate <=> 2-Phospho-D-glycerate. 2-Phospho-D-glycerate <=> 3-Phospho-D-glycerate (R01518, EC 5.4.2.11, 5.4.2.12). Catalysed by 2,3-bisphosphoglycerate-dependent phosphoglycerate mutase: 116007989, 116012367, 116021983; 2,3-bisphosphoglycerate-independent phosphoglycerate mutase: 116016595, 116024948; 2,3-bisphosphoglycerate-dependent phosphoglycerate mutase: 116026831.
(5) 2-Phospho-D-glycerate <=> Phosphoenolpyruvate. 2-Phospho-D-glycerate <=> Phosphoenolpyruvate + H2O (R00658, EC 4.2.1.11). Catalysed by enolase 1/2/3: 116007144, 116022974, 116025370.
(6) Phosphoenolpyruvate => Pyruvate. ATP + Pyruvate <=> ADP + Phosphoenolpyruvate (R00200, EC 2.7.1.40). Catalysed by pyruvate kinase: 115996821, 115999608, 115999789, 116000089, 116001036, 116002871, 116004604, 116005307, 116006508, 116011689, 116014434, 116016752, 116016945, 116016967, 116017835, 116025557, 116028569, 116028970.

[Reaction sequence 8]
(1) D-Fructose 6-phosphate + D-Glyceraldehyde 3-phosphate <=> D-Erythrose 4-phosphate + D-Xylulose 5-phosphate (R01067, EC 2.2.1.1). Catalysed by transketolase: 116010226, 116015521.
(2) D-Erythrose 4-phosphate + D-Fructose 6-phosphate <=> Sedoheptulose 7-phosphate + D-Glyceraldehyde 3-phosphate. Sedoheptulose 7-phosphate + D-Glyceraldehyde 3-phosphate <=> D-Erythrose 4-phosphate + D-Fructose 6-phosphate (R08575, EC 2.2.1.2). Catalysed by transaldolase: 116000863, 116002001.
(3) Sedoheptulose 7-phosphate + D-Glyceraldehyde 3-phosphate <=> D-Ribose 5-phosphate + D-Xylulose 5-phosphate (R01641, EC 2.2.1.1). Catalysed by transketolase: 116010226, 116015521.
(4) D-Xylulose 5-phosphate <=> D-Ribulose 5-phosphate. D-Ribulose 5-phosphate <=> D-Xylulose 5-phosphate (R01529, EC 5.1.3.1). Catalysed by ribulose-phosphate 3-epimerase: 115996747, 116011978.
(5) D-Ribulose 5-phosphate <=> D-Ribose 5-phosphate. D-Ribose 5-phosphate <=> D-Ribulose 5-phosphate (R01056, EC 5.3.1.6). Catalysed by ribose 5-phosphate isomerase A: 116026267, 116029979.

[Reaction sequence 9]
(1) Oxaloacetate + Acetyl-CoA => Citrate. Citrate + CoA <=> Acetyl-CoA + H2O + Oxaloacetate (R00351, EC 2.3.3.1). Catalysed by citrate synthase: 115996374, 116011431, 116016694.
(2) Citrate => Isocitrate. Citrate <=> cis-Aconitate + H2O (R01325, EC 4.2.1.3). Catalysed by aconitate hydratase: 115996856, 116003959. Then: Isocitrate <=> cis-Aconitate + H2O (R01900, EC 4.2.1.3). Catalysed by aconitate hydratase: 115996856, 116003959. Alternatively: Citrate <=> Isocitrate (R01324, EC 4.2.1.3). Catalysed by aconitate hydratase: 115996856, 116003959.
(3) Isocitrate => 2-Oxoglutarate. Isocitrate + NADP+ <=> Oxalosuccinate + NADPH + H+ (R01899, EC 1.1.1.42). Catalysed by isocitrate dehydrogenase: 115999269, 116013622, 116020277, 116020613. Then: Oxalosuccinate <=> 2-Oxoglutarate + CO2 (R00268, EC 1.1.1.42). Catalysed by isocitrate dehydrogenase: 115999269, 116013622, 116020277, 116020613. Alternatively: Isocitrate + NADP+ <=> 2-Oxoglutarate + CO2 + NADPH + H+ (R00267, EC 1.1.1.42). Catalysed by isocitrate dehydrogenase: 115999269, 116013622, 116020277, 116020613. Alternatively: Isocitrate + NAD+ <=> 2-Oxoglutarate + CO2 + NADH + H+ (R00709, EC 1.1.1.41). Catalysed by isocitrate dehydrogenase (NAD+): 116001219, 116013559, 116022519, 116027265.

[Reaction sequence 10]
(1) Chorismate <=> Prephenate (R01715, EC 5.4.99.5). Catalysed by chorismate mutase: 115999512, 116000400, 116014286, 116021883.
(2) Prephenate => L-Arogenate. Oxaloacetate + L-Arogenate <=> L-Aspartate + Prephenate (R01731, EC 2.6.1.78). Catalysed by bifunctional aspartate aminotransferase and glutamate/aspartate-prephenate aminotransferase: 115999250, 116012860. Alternatively: L-Arogenate + 2-Oxoglutarate <=> Prephenate + L-Glutamate (R07276, EC 2.6.1.79). Catalysed by bifunctional aspartate aminotransferase and glutamate/aspartate-prephenate aminotransferase: 115999250, 116012860.
(3) L-Arogenate => L-Phenylalanine. L-Arogenate <=> L-Phenylalanine + H2O + CO2 (R00691, EC 4.2.1.51, 4.2.1.91). Catalysed by arogenate/prephenate dehydratase: 115996756, 116003751, 116016822, 116024679, 116027381, 116030774.

[Reaction sequence 11]
(1) 3-Phospho-D-glycerate <=> 3-Phosphonooxypyruvate. 3-Phospho-D-glycerate + NAD+ <=> 3-Phosphonooxypyruvate + NADH + H+ (R01513, EC 1.1.1.95). Catalysed by D-3-phosphoglycerate dehydrogenase / 2-oxoglutarate reductase: 116010337, 116016803, 116022268.
(2) 3-Phosphonooxypyruvate <=> O-Phospho-L-serine. O-Phospho-L-serine + 2-Oxoglutarate <=> 3-Phosphonooxypyruvate + L-Glutamate (R04173, EC 2.6.1.52). Catalysed by phosphoserine aminotransferase: 115999093, 116014460.
(3) O-Phospho-L-serine => L-Serine. O-Phospho-L-serine + H2O <=> L-Serine + Orthophosphate (R00582, EC 3.1.3.3). Catalysed by phosphoserine phosphatase: 116006858.

[Reaction sequence 12]
(1) L-Glutamate => L-Glutamyl 5-phosphate. ATP + L-Glutamate <=> ADP + L-Glutamyl 5-phosphate (R00239, EC 2.7.2.11). Catalysed by delta-1-pyrroline-5-carboxylate synthetase: 116013328.
(2) L-Glutamyl 5-phosphate => L-Glutamate 5-semialdehyde. L-Glutamate 5-semialdehyde + Orthophosphate + NADP+ <=> L-Glutamyl 5-phosphate + NADPH + H+ (R03313, EC 1.2.1.41). Catalysed by delta-1-pyrroline-5-carboxylate synthetase: 116013328.
(3) L-Glutamate 5-semialdehyde => (S)-1-Pyrroline-5-carboxylate. L-Glutamate 5-semialdehyde <=> (S)-1-Pyrroline-5-carboxylate + H2O (R03314). Non-enzymatic.
(4) (S)-1-Pyrroline-5-carboxylate => L-Proline. L-Proline + NADP+ <=> (S)-1-Pyrroline-5-carboxylate + NADPH + H+ (R01251, EC 1.5.1.2). Catalysed by pyrroline-5-carboxylate reductase: 116012215, 116025125.

[Reaction sequence 13]
(1) Carbamoyl phosphate + L-Ornithine => L-Citrulline. Carbamoyl phosphate + L-Ornithine <=> Orthophosphate + L-Citrulline (R01398, EC 2.1.3.3). Catalysed by ornithine carbamoyltransferase: 116021556.
(2) L-Citrulline + L-Aspartate => N-(L-Arginino)succinate. ATP + L-Citrulline + L-Aspartate <=> AMP + Diphosphate + N-(L-Arginino)succinate (R01954, EC 6.3.4.5). Catalysed by argininosuccinate synthase: 116026848.
(3) N-(L-Arginino)succinate => L-Arginine + Fumarate. N-(L-Arginino)succinate <=> Fumarate + L-Arginine (R01086, EC 4.3.2.1). Catalysed by argininosuccinate lyase: 116027677.

[Reaction sequence 14]
(1) L-Serine => O-Acetyl-L-serine. L-Serine + Acetyl-CoA <=> O-Acetyl-L-serine + CoA (R00586, EC 2.3.1.30). Catalysed by serine O-acetyltransferase: 115995772, 116000175, 116010475, 116019811.
(2) O-Acetyl-L-serine + Hydrogen sulfide => L-Cysteine. O-Acetyl-L-serine + Hydrogen sulfide <=> L-Cysteine + Acetate (R00897, EC 2.5.1.47). Catalysed by cysteine synthase: 116001055, 116002125, 116002972, 116016396, 116022958, 116025612, 116033031; L-3-cyanoalanine synthase/ cysteine synthase: 116016603, 116030521.

[Reaction sequence 15 (genes listed for only part of it)]
(1) 5-Phospho-alpha-D-ribose 1-diphosphate => 1-(5-Phospho-D-ribosyl)-ATP. Reaction R01071. No gene is listed for this step.
(2) 1-(5-Phospho-D-ribosyl)-ATP => Phosphoribosyl-AMP. 1-(5-Phospho-D-ribosyl)-ATP + H2O <=> Phosphoribosyl-AMP + Diphosphate (R04035, EC 3.6.1.31). Catalysed by phosphoribosyl-AMP cyclohydrolase / phosphoribosyl-ATP pyrophosphohydrolase: 116009983, 116023177.
(3) Phosphoribosyl-AMP => 5-(5-Phospho-D-ribosylaminoformimino)-1-(5-phosphoribosyl)-imidazole-4-carboxamide. Phosphoribosyl-AMP + H2O <=> 5-(5-Phospho-D-ribosylaminoformimino)-1-(5-phosphoribosyl)-imidazole-4-carboxamide (R04037, EC 3.5.4.19). Catalysed by phosphoribosyl-AMP cyclohydrolase / phosphoribosyl-ATP pyrophosphohydrolase: 116009983, 116023177.
(4) 5-(5-Phospho-D-ribosylaminoformimino)-1-(5-phosphoribosyl)-imidazole-4-carboxamide <=> N-(5'-Phospho-D-1'-ribulosylformimino)-5-amino-1-(5''-phospho-D-ribosyl)-4-imidazolecarboxamide (R04640, EC 5.3.1.16). Catalysed by phosphoribosylformimino-5-aminoimidazole carboxamide ribotide isomerase: 116023217.
(5) N-(5'-Phospho-D-1'-ribulosylformimino)-5-amino-1-(5''-phospho-D-ribosyl)-4-imidazolecarboxamide => D-erythro-1-(Imidazol-4-yl)glycerol 3-phosphate. N-(5'-Phospho-D-1'-ribulosylformimino)-5-amino-1-(5''-phospho-D-ribosyl)-4-imidazolecarboxamide + L-Glutamine <=> D-erythro-1-(Imidazol-4-yl)glycerol 3-phosphate + 1-(5'-Phosphoribosyl)-5-amino-4-imidazolecarboxamide + L-Glutamate (R04558, EC 4.3.2.10). Catalysed by imidazole glycerol-phosphate synthase: 116011084.
(6) D-erythro-1-(Imidazol-4-yl)glycerol 3-phosphate => 3-(Imidazol-4-yl)-2-oxopropyl phosphate. D-erythro-1-(Imidazol-4-yl)glycerol 3-phosphate <=> 3-(Imidazol-4-yl)-2-oxopropyl phosphate + H2O (R03457, EC 4.2.1.19). Catalysed by imidazoleglycerol-phosphate dehydratase: 116000989, 116002924.
(7) 3-(Imidazol-4-yl)-2-oxopropyl phosphate => L-Histidinol phosphate. L-Histidinol phosphate + 2-Oxoglutarate <=> 3-(Imidazol-4-yl)-2-oxopropyl phosphate + L-Glutamate (R03243, EC 2.6.1.9). Catalysed by histidinol-phosphate aminotransferase: 116014751.
(8) L-Histidinol phosphate => L-Histidinol. L-Histidinol phosphate + H2O <=> L-Histidinol + Orthophosphate (R03013, EC 3.1.3.15). Catalysed by inositol-phosphate phosphatase / L-galactose 1-phosphate phosphatase / histidinol-phosphatase: 116015736.
(9) L-Histidinol => L-Histidinal. L-Histidinol + NAD+ <=> L-Histidinal + NADH + H+ (R03012, EC 1.1.1.23). Catalysed by histidinol dehydrogenase: 116000232.
(10) L-Histidinal => L-Histidine. L-Histidinal + H2O + NAD+ <=> L-Histidine + NADH + H+ (R01163, EC 1.1.1.23). Catalysed by histidinol dehydrogenase: 116000232.

[Reaction sequence 16]
(1) Chorismate => Prephenate. Reaction R01715 (115999512, 116000400, 116014286, 116021883), as in step 1 of reaction sequence 10.
(2) Prephenate => Phenylpyruvate. Prephenate <=> Phenylpyruvate + H2O + CO2 (R01373, EC 4.2.1.51, 4.2.1.91). Catalysed by arogenate/prephenate dehydratase: 115996756, 116003751, 116016822, 116024679, 116027381, 116030774.
(3) Phenylpyruvate => L-Phenylalanine. L-Phenylalanine + 2-Oxoglutarate <=> Phenylpyruvate + L-Glutamate (R00694, EC 2.6.1.1, 2.6.1.9). Catalysed by aspartate aminotransferase, chloroplastic: 116007293; histidinol-phosphate aminotransferase: 116014751; aspartate aminotransferase, cytoplasmic: 116006504, 116013312; aspartate aminotransferase, mitochondrial: 116010029, 116017901, 116028800; bifunctional aspartate aminotransferase and glutamate/aspartate-prephenate aminotransferase: 115999250, 116012860.

[Reaction sequence 17 (genes listed for only part of it)]
(1) Pyruvate => (R)-2-Methylmalate. Reaction R07399. No gene is listed for this step.
(2) (R)-2-Methylmalate => 2-Methylmaleate. (R)-2-Methylmalate <=> 2-Methylmaleate + H2O (R03896, EC 4.2.1.35). Catalysed by 3-isopropylmalate/(R)-2-methylmalate dehydratase large subunit: 116016774; 3-isopropylmalate/(R)-2-methylmalate dehydratase small subunit: 116002866, 116017623, 116022600.
(3) 2-Methylmaleate => D-erythro-3-Methylmalate. 2-Methylmaleate + H2O <=> D-erythro-3-Methylmalate (R03898, EC 4.2.1.35). Catalysed by 3-isopropylmalate/(R)-2-methylmalate dehydratase large subunit: 116016774; 3-isopropylmalate/(R)-2-methylmalate dehydratase small subunit: 116002866, 116017623, 116022600.
(4) D-erythro-3-Methylmalate => 2-Oxobutanoate. 2-Oxobutanoate + CO2 + NADH + H+ <=> D-erythro-3-Methylmalate + NAD+ (R00994, EC 1.1.1.85). Catalysed by 3-isopropylmalate dehydrogenase: 116019752.

[Further reactions]
- N-Acetyl-L-citrulline => L-Citrulline. N-Acetyl-L-citrulline + H2O <=> Acetate + L-Citrulline (R09107, EC 3.5.1.16). Catalysed by acetylornithine deacetylase: 116003181.
- L-Threonine => 2-Oxobutanoate. L-Threonine <=> 2-Oxobutanoate + Ammonia (R00996, EC 4.3.1.19). Catalysed by threonine dehydratase: 116006625, 116030697.
- L-Methionine => S-Adenosyl-L-methionine. Orthophosphate + Diphosphate + S-Adenosyl-L-methionine <=> ATP + L-Methionine + H2O (R00177, EC 2.5.1.6). Catalysed by S-adenosylmethionine synthetase: 116002540, 116006383, 116006646, 116022734, 116029928.
- L-Arginine => L-Ornithine + Urea. L-Arginine + H2O <=> L-Ornithine + Urea (R00551, EC 3.5.3.1). Catalysed by arginase: 116017479, 116017480.
- O-Phospho-L-homoserine => L-Threonine. O-Phospho-L-homoserine + H2O <=> L-Threonine + Orthophosphate (R01466, EC 4.2.3.1). Catalysed by threonine synthase: 116006543, 116013479, 116032898.
- D-Fructose 6-phosphate <=> D-Fructose 1,6-bisphosphate. ATP + D-Fructose 6-phosphate <=> ADP + D-Fructose 1,6-bisphosphate (R00756, EC 2.7.1.11). Catalysed by 6-phosphofructokinase 1: 115998165, 116006347, 116007072, 116007525, 116013693, 116013729, 116019016, 116019182, 116019973, 116021671.
- D-Fructose 1,6-bisphosphate <=> D-Glyceraldehyde 3-phosphate. D-Fructose 1,6-bisphosphate <=> Glycerone phosphate + D-Glyceraldehyde 3-phosphate (R01068, EC 4.1.2.13). Catalysed by fructose-bisphosphate aldolase, class I: 116007400, 116011334, 116014433, 116015406, 116016943, 116029989, 116030136.
- 3-(4-Hydroxyphenyl)pyruvate => L-Tyrosine. L-Tyrosine + 2-Oxoglutarate <=> 3-(4-Hydroxyphenyl)pyruvate + L-Glutamate (R00734, EC 2.6.1.1, 2.6.1.9). Catalysed by aspartate aminotransferase, chloroplastic: 116007293; histidinol-phosphate aminotransferase: 116014751; aspartate aminotransferase, cytoplasmic: 116006504, 116013312; aspartate aminotransferase, mitochondrial: 116010029, 116017901, 116028800; bifunctional aspartate aminotransferase and glutamate/aspartate-prephenate aminotransferase: 115999250, 116012860.
- L-Arogenate => L-Tyrosine. L-Arogenate + NADP+ <=> L-Tyrosine + CO2 + NADPH + H+ (R00733, EC 1.3.1.78). Catalysed by arogenate dehydrogenase (NADP+), plant: 116000391, 116002100, 116013721, 116019510, 116032443.
- D-Ribose 5-phosphate => 5-Phospho-alpha-D-ribose 1-diphosphate. ATP + D-Ribose 5-phosphate <=> AMP + 5-Phospho-alpha-D-ribose 1-diphosphate (R01049, EC 2.7.6.1). Catalysed by ribose-phosphate pyrophosphokinase: 115996815, 116001924.
- 3-Methyl-2-oxobutanoic acid => alpha-Isopropylmalate. alpha-Isopropylmalate + CoA <=> Acetyl-CoA + 3-Methyl-2-oxobutanoic acid + H2O (R01213, EC 2.3.3.13). Catalysed by 2-isopropylmalate synthase: 115996862, 116004381.
- alpha-Isopropylmalate => (2R,3S)-3-Isopropylmalate. (2R,3S)-3-Isopropylmalate <=> alpha-Isopropylmalate (R10170, EC 4.2.1.33). Catalysed by 3-isopropylmalate/(R)-2-methylmalate dehydratase large subunit: 116016774; 3-isopropylmalate/(R)-2-methylmalate dehydratase small subunit: 116002866, 116017623, 116022600.
- (2R,3S)-3-Isopropylmalate => 4-Methyl-2-oxopentanoate. (2R,3S)-3-Isopropylmalate + NAD+ <=> 4-Methyl-2-oxopentanoate + CO2 + NADH + H+ (R10052, EC 1.1.1.85). Catalysed by 3-isopropylmalate dehydrogenase: 116019752.
- L-Aspartate <=> Oxaloacetate. L-Aspartate + 2-Oxoglutarate <=> Oxaloacetate + L-Glutamate (R00355, EC 2.6.1.1). Catalysed by aspartate aminotransferase, chloroplastic: 116007293; aspartate aminotransferase, cytoplasmic: 116006504, 116013312; aspartate aminotransferase, mitochondrial: 116010029, 116017901, 116028800.
- L-Aspartate => L-Asparagine. ATP + L-Aspartate + L-Glutamine + H2O <=> AMP + Diphosphate + L-Asparagine + L-Glutamate (R00578, EC 6.3.5.4). Catalysed by asparagine synthase (glutamine-hydrolysing): 115999916, 116016555, 116025151.
- L-Glutamate => L-Glutamine. ATP + L-Glutamate + Ammonia <=> ADP + Orthophosphate + L-Glutamine (R00253, EC 6.3.1.2). Catalysed by glutamine synthetase: 115996826, 115999182, 116013956, 116016836, 116019705, 116024837.
- L-Threonine <=> Glycine. L-Threonine <=> Glycine + Acetaldehyde (R00751, EC 4.1.2.48). Catalysed by threonine aldolase: 116013661.
- Glycine <=> L-Serine. 5,10-Methylenetetrahydrofolate + Glycine + H2O <=> Tetrahydrofolate + L-Serine (R00945, EC 2.1.2.1). Catalysed by glycine hydroxymethyltransferase: 115996070, 116006961, 116012793, 116016508, 116026718, 116027158, 116028618.
- L-Serine => Pyruvate. L-Serine <=> Pyruvate + Ammonia (R00220, EC 4.3.1.19). Catalysed by threonine dehydratase: 116006625, 116030697.
- 2-Oxoglutarate <=> L-Glutamate. L-Alanine + 2-Oxoglutarate <=> Pyruvate + L-Glutamate (R00258, EC 2.6.1.2). Catalysed by alanine transaminase: 115996391; glutamate--glyoxylate aminotransferase: 116025572.
- (S)-1-Pyrroline-5-carboxylate => L-Proline. L-Proline + NAD+ <=> (S)-1-Pyrroline-5-carboxylate + NADH + H+ (R01248, EC 1.5.1.2). Catalysed by pyrroline-5-carboxylate reductase: 116012215, 116025125.
- O-Phospho-L-serine => L-Cysteine. O-Phospho-L-serine + Hydrogen sulfide <=> L-Cysteine + Orthophosphate (R07274, EC 2.5.1.47). Catalysed by cysteine synthase: 116001055, 116002125, 116002972, 116016396, 116022958, 116025612, 116033031.
- L-Histidinol => L-Histidine. L-Histidinol + 2 NAD+ + H2O <=> L-Histidine + 2 NADH + 2 H+ (R01158, EC 1.1.1.23). Catalysed by histidinol dehydrogenase: 116000232.
- L-Leucine <=> 4-Methyl-2-oxopentanoate. L-Leucine + 2-Oxoglutarate <=> 4-Methyl-2-oxopentanoate + L-Glutamate (R01090, EC 2.6.1.42). Catalysed by branched-chain amino acid aminotransferase: 115999636, 116014361, 116022427, 116023117.

[Other genes on the map]
- 116012569: glutamate synthase 1 [NADH], chloroplastic isoform X1 [K00264; EC 1.4.1.14]

Name of this pathway: Biosynthesis of amino acids - Ipomoea triloba (trilobed morning glory)
KEGG pathway itr01230
Class: Pathway map

[Modules complete in this genome]
- Lysine biosynthesis, DAP aminotransferase pathway, aspartate => lysine (M00527)
- Valine/isoleucine biosynthesis, pyruvate => valine / 2-oxobutanoate => isoleucine (M00019)
- Serine biosynthesis, glycerate-3P => serine (M00020)
- Cysteine biosynthesis, serine => cysteine (M00021)
- Shikimate pathway, phosphoenolpyruvate + erythrose-4P => chorismate (M00022)
- Tryptophan biosynthesis, chorismate => tryptophan (M00023)
- Ornithine biosynthesis, glutamate => ornithine (M00028)
- Tyrosine biosynthesis, chorismate => arogenate => tyrosine (M00040)
- Citrate cycle, first carbon oxidation, oxaloacetate => 2-oxoglutarate (M00010)
- Glycolysis, core module involving three-carbon compounds (M00002)
- PRPP biosynthesis, ribose-5P => PRPP (M00005)
- Pentose phosphate pathway, non-oxidative phase, fructose-6P => ribose-5P (M00007)
- Proline biosynthesis, glutamate => proline (M00015)
- Methionine biosynthesis, aspartate => homoserine => methionine (M00017)
- Threonine biosynthesis, aspartate => homoserine => threonine (M00018)
- Isoleucine biosynthesis, threonine => 2-oxobutanoate => isoleucine (M00570)
- Leucine biosynthesis, 2-oxoisovalerate => 2-oxoisocaproate (M00432)
- Arginine biosynthesis, ornithine => arginine (M00844)
- Phenylalanine biosynthesis, chorismate => arogenate => phenylalanine (M00910)
